257309.4 (emmamglass/PATHGENN): Benzoate degradation
Organism: Corynebacterium diphtheriae NCTC 13129
4 reactions and 4 genes.
The model file names no subsystems; reactions are grouped by the subsystem or pathway that their identifiers have in BiGG, VMH, KEGG or MetaCyc, so a group may be only a fragment of its pathway.
The model names genes by KEGG entries, such as cbw:RR42_s3042. These are probably homologs, not this organism's own genes.

reaction | equation | compartment | EC | gene rule | PMID
rxn03617_c: 3-hydroxypimeloyl-CoA:NAD+ oxidoreductase | 3-Hydroxypimelyl-CoA + NAD <=> 3-Ketopimelyl-CoA + NADH + H+ | cytosol | 1.1.1.259 | cbw:RR42_s3042 | -
rxn03089_c: 2-Hydroxy-4-oxobutane-1,2,4-tricarboxylate 2,3-hydro-lyase | 4-Carboxy-4-hydroxy-2-oxoadipate <=> 4-Oxalomesaconate + H2O | cytosol | 4.2.1.83 | sti:Sthe_2849 | -
rxn02144_c: 4-Carboxymethylbut-3-en-4-olide enol-lactonohydrolase | 3-oxoadipate-enol-lactone + H2O <=> 3-Oxoadipate + H+ | cytosol | 3.1.1.24 | scya:EJ357_45250 | -
rxn01896_c: 2-Hydroxymuconate-Semialdehyde Formylhydrolase | 2-Hydroxymuconic semialdehyde + H2O => Formate + H+ + Oxopent-4-enoate | cytosol | 3.7.1.9 | nae:BHE16_09080 | -